One subsystem of KBase model GCF_000008685.2, a genome-scale metabolic model of Borreliella burgdorferi B31: 5 reactions and 1 gene.
The model file names no subsystems; reactions are grouped by the subsystem or pathway that their identifiers have in BiGG, VMH, KEGG or MetaCyc, so a group may be only a fragment of its pathway.

1. 1D-myo-Inositol 3-phosphate phosphohydrolase, EC 3.1.3.25
   H2O + Inositol 3-phosphate => Phosphate + L-Inositol  (cytosol)
   Genes: BB_0524

2. dTTP:alpha-D-glucose-1-phosphate thymidylyltransferase, EC 2.7.7.24
   Glucose-1-phosphate + TTP => PPi + dTDPglucose  (cytosol)

3. dTDPglucose 4,6-hydro-lyase, EC 4.2.1.46
   dTDPglucose => H2O + dTDP-4-oxo-6-deoxy-D-glucose  (cytosol)

4. dTDP-4-dehydro-6-deoxy-D-glucose 3,5-epimerase, EC 5.1.3.13
   dTDP-4-oxo-6-deoxy-D-glucose => dTDP-4-oxo-L-rhamnose  (cytosol)

5. dTDP-6-deoxy-L-mannose:NADP+ 4-oxidoreductase, EC 1.1.1.133
   NADPH + H+ + dTDP-4-oxo-L-rhamnose => NADP + dTDP-rhamnose  (cytosol)

Subsystem: Streptomycin biosynthesis